Valine, leucine and isoleucine degradation in Escherichia coli O6:H1 (strain CFT073 / ATCC 700928 / UPEC)
Subsystem of Path2Models BMID000000141727, a genome-scale metabolic model of Escherichia coli O6:H1 (strain CFT073 / ATCC 700928 / UPEC). It holds 19 reactions and 19 genes.
The model assigns no subsystems; reactions are grouped by the KEGG pathway of their KEGG reaction, so a group may be only a fragment of its pathway. Arrows are two-way because the pipeline did not curate directions.

reaction | equation | compartment | EC | gene rule | PMID
MNXR341_i: Acetyl-CoA:acetyl-CoA C-acetyltransferase | CoA + acetoacetyl-CoA(4-) <=> 2 acetyl-CoA(4-) | intracellular | 2.3.1.16, 2.3.1.9 | c2767 or c3441 | -
MNXR342_i: acetyl-CoA:propanoyl-CoA 2-C-acetyltransferase | CoA + 2-methylacetoacetyl-CoA(4-) <=> acetyl-CoA(4-) + propionyl-CoA(4-) | intracellular | 2.3.1.16, 2.3.1.9 | c2887 or c4792 | -
MNXR5605_i: 3-Hydroxyisopentyl-CoA hydro-lyase | H2O + 3-methylbut-2-enoyl-CoA <=> 3-hydroxyisovaleryl-CoA | intracellular | 4.2.1.17 | c2886 or c4793 | -
MNXR1873_i: (2S,3S)-3-Hydroxy-2-methylbutanoyl-CoA hydro-liase | H2O + 2-methylbut-2-enoyl-CoA <=> (2S,3S)-3-hydroxy-2-methylbutanoyl-CoA(4-) | intracellular | 4.2.1.17 | c2886 or c4793 | -
MNXR2909_i: (2S,3S)-3-hydroxy-2-methylbutanoyl-CoA:NAD+ oxidoreductase | H(+) + NADH(2-) + 2-methylacetoacetyl-CoA(4-) <=> (2S,3S)-3-hydroxy-2-methylbutanoyl-CoA(4-) + NAD(+) | intracellular | 1.1.1.178, 1.1.1.35 | c2886 or c4793 | -
MNXR60456_i: enzyme N6-(dihydrolipoyl)lysine:NAD+ oxidoreductase | H(+) + NADH(2-) + Enzyme N6-(lipoyl)lysine <=> dihydrolipoylprotein + NAD(+) | intracellular | 1.8.1.4 | c0145 or c5035 or c0803 or c0804 or c5032 or c5034 or c0142 | -
MNXR59455_i: (S)-2-methylbutanoyl-CoA:enzyme N6-(dihydrolipoyl)lysine S-(2-methylbutanoyl)transferase | dihydrolipoylprotein + 2-methylbutanoyl-CoA <=> CoA + [Dihydrolipoyllysine-residue (2-methylpropanoyl)transferase] S-(2-methylbutanoyl)dihydrolipoyllysine | intracellular | 2.3.1.168 | c0145 or c5035 | -
MNXR60448_i: R07604 | H(+) + [Dihydrolipoyllysine-residue (2-methylpropanoyl)transferase] S-(2-methylbutanoyl)dihydrolipoyllysine + Thiamine diphosphate <=> 2-Methyl-1-hydroxybutyl-TPP + Enzyme N6-(lipoyl)lysine | intracellular | 1.2.4.4 | c0145 or c5035 | -
MNXR60447_i: R07603 | 2 H(+) + (S)-3-methyl-2-oxovalerate + Thiamine diphosphate <=> CO(2) + 2-Methyl-1-hydroxybutyl-TPP | intracellular | 1.2.4.4 | c0145 or c5035 | -
MNXR2960_i: 3-Hydroxy-2-methylpropanoate:NAD+ oxidoreductase | 3-hydroxy-2-isobutyrate + NAD(+) <=> H(+) + NADH(2-) + (S)-methylmalonate semialdehyde | intracellular | 1.1.1.31, 1.1.1.35 | c2886 or c4793 | -
MNXR30457_i: L-3-amino-isobutanoate:2-oxoglutarate aminotransferase | 2-oxoglutarate + (S)-3-aminoisobutyric acid zwitterion <=> L-glutamate + (S)-methylmalonate semialdehyde | intracellular | 2.6.1.22 | c3210 | -
MNXR32586_i: L-Valine:2-oxoglutarate aminotransferase | 3-methyl-2-oxobutanoate + L-glutamate <=> L-valine zwitterion + 2-oxoglutarate | intracellular | 2.6.1.42, 2.6.1.6 | c4692 or c2831 or c4393 or MetaCyc_C4692_MONOMER | -
MNXR31743_i: L-Isoleucine:2-oxoglutarate aminotransferase | 2-oxoglutarate + L-isoleucine zwitterion <=> (S)-3-methyl-2-oxovalerate + L-glutamate | intracellular | 2.6.1.42, 2.6.1.67 | c4692 or MetaCyc_C4692_MONOMER | -
MNXR5949_i: L-Isoleucine:oxygen oxidoreductase (deaminating) | H2O + L-isoleucine zwitterion + dioxygen <=> NH4(+) + hydrogen peroxide + (S)-3-methyl-2-oxovalerate | intracellular | 1.4.3.2 | c4692 | -
MNXR5732_i: L-leucine:NAD+ oxidoreductase (deaminating) | H(+) + NADH(2-) + NH4(+) + 4-methyl-2-oxopentanoate <=> L-leucine zwitterion + H2O + NAD(+) | intracellular | 1.4.1.9 | c4692 | -
MNXR31792_i: L-Leucine:2-oxoglutarate aminotransferase | 4-methyl-2-oxopentanoate + L-glutamate <=> L-leucine zwitterion + 2-oxoglutarate | intracellular | 2.6.1.42, 2.6.1.6, 2.6.1.67 | c4692 or MetaCyc_C4692_MONOMER | -
MNXR14818_i: L-Valine:NAD+ oxidoreductase(deaminating) | H(+) + NADH(2-) + NH4(+) + 3-methyl-2-oxobutanoate <=> L-valine zwitterion + H2O + NAD(+) | intracellular | 1.4.1.23, 1.4.1.9 | c2831 or c4393 or c4692 | -
MNXR3604_i: (R)-Methylmalonyl-CoA CoA-carbonylmutase | succinyl-CoA(5-) <=> (R)-methylmalonyl-CoA(5-) | intracellular | 5.4.99.2 | c3498 | -
MNXR32870_i: (S)-3-Hydroxyisobutyryl-CoA hydro-lyase | H2O + methacrylyl-CoA <=> (S)-3-hydroxyisobutyryl-CoA | intracellular | 4.2.1.17 | c2886 or c4793 | -